Purine metabolism in Gardnerella pickettii 00703C2mash
Subsystem of 698959.3 (emmamglass/Gardnerella_Pangenome), a genome-scale metabolic model of Gardnerella pickettii 00703C2mash. It holds 68 reactions and 74 genes.
The model file names no subsystems; reactions are grouped by the subsystem or pathway that their identifiers have in BiGG, VMH, KEGG or MetaCyc, so a group may be only a fragment of its pathway.
Gene identifiers with a prefix, such as gvg:HMPREF0421_20044, appear to be sequence matches in KEGG and can belong to other species.

1. Deoxyadenosine 5'-Triphosphate:Dna Deoxynucleotidyltransferase (Dna-Directed) (rxn05816_c), EC 2.7.7.7
   PPi => dATP  (cytosol)
   Genes: gvg:HMPREF0421_20044 or sphd:HY78_02190 or gvh:HMPREF9231_0826 or gvg:HMPREF0421_20519 or hho:HydHO_0530 or acg:AWM71_02820 or gvh:HMPREF9231_0991 or sti:Sthe_0940 or stek:AXG53_12625 or gvg:HMPREF0421_20270 or gvh:HMPREF9231_0002 or brm:Bmur_2247 or gvg:HMPREF0421_21184

2. dATP:pyruvate 2-O-phosphotransferase (rxn35439_c), EC 2.7.1.40
   Phosphoenolpyruvate + H+ + dADP <=> Pyruvate + dATP  (cytosol)
   Genes: gvg:HMPREF0421_20976

3. GTP:pyruvate 2-O-phosphotransferase (rxn35442_c), EC 2.7.1.40
   GDP + Phosphoenolpyruvate + H+ <=> Pyruvate + GTP  (cytosol)
   Genes: gvg:HMPREF0421_20976

4. dATP:pyruvate O2-phosphotransferase (rxn35430_c), EC 2.7.1.40
   Phosphoenolpyruvate + H+ + dGDP <=> Pyruvate + dGTP  (cytosol)
   Genes: gvg:HMPREF0421_20976

5. dGTP triphosphohydrolase (rxn01352_c), EC 3.1.5.1
   H2O + dGTP <=> Deoxyguanosine + Triphosphate + H+  (cytosol)
   Genes: gvg:HMPREF0421_20910

6. 2'-Deoxyguanosine 5'-triphosphate diphosphohydrolase (rxn32974_c), EC 3.6.1.-, 3.6.1.19
   H2O + dGTP => PPi + 2 H+ + dGMP  (cytosol)
   Genes: gvh:HMPREF9231_1158 or cst:CLOST_0588

7. 2'-Deoxyguanosine 5'-monophosphate phosphohydrolase (rxn32378_c), EC 3.1.3.5
   dGMP + H2O => Phosphate + Deoxyguanosine  (cytosol)
   Genes: bih:BIP78_1623

8. Dgmp Phosphotransferase (rxn32939_c), EC 2.7.4.12, 2.7.4.8
   ATP + H+ + dGMP <=> ADP + dGDP  (cytosol)
   Genes: gvg:HMPREF0421_20760

9. 2'-Deoxyguanosine 5'-diphosphate:oxidized-thioredoxin (rxn30429_c), EC 1.17.4.1
   GDP + trdrd <=> dGDP + H2O + trdox  (cytosol)
   Genes: gvh:HMPREF9231_0189 or gva:HMPREF0424_0176 or jpo:G7058_09485 or mev:Metev_0772

10. 2'-Deoxyadenosine 5'-diphosphate:oxidized-thioredoxin (rxn30428_c), EC 1.17.4.1
   ADP + trdrd <=> dADP + H2O + trdox  (cytosol)
   Genes: gvh:HMPREF9231_0189 or gva:HMPREF0424_0176 or jpo:G7058_09485 or mev:Metev_0772

11. Atp:Damp Phosphotransferase (rxn32473_c), EC 2.7.4.11, 2.7.4.3
   ATP + H+ + dAMP <=> ADP + dADP  (cytosol)
   Genes: gvg:HMPREF0421_21262

12. Deoxyguanosine 5'-Triphosphate:Dna Deoxynucleotidyltransferase (Dna-Directed) (rxn05817_c), EC 2.7.7.7
   PPi => dGTP  (cytosol)
   Genes: gvg:HMPREF0421_20044 or sphd:HY78_02190 or gvh:HMPREF9231_0826 or gvg:HMPREF0421_20519 or hho:HydHO_0530 or acg:AWM71_02820 or gvh:HMPREF9231_0991 or sti:Sthe_0940 or stek:AXG53_12625 or gvg:HMPREF0421_20270 or gvh:HMPREF9231_0002 or brm:Bmur_2247 or gvg:HMPREF0421_21184

13. Adp-Ribose Pyrophosphatase (rxn28560_c), EC 3.6.1.-, 3.6.1.13, 3.6.1.21
   ADPribose + H2O => ribose-5-phosphate + AMP + 2 H+  (cytosol)
   Genes: abf:AMK58_07700

14. 5'-Inosinate phosphoribohydrolase (rxn00833_c), EC 3.2.2.12
   H2O + IMP <=> HYXN + ribose-5-phosphate  (cytosol)

15. Inosinase (rxn37600_c), EC 3.2.2.1, 3.2.2.2
   Inosine + H2O <=> HYXN + beta-D-Ribofuranose  (cytosol)
   Genes: gvh:HMPREF9231_1032 or gvg:HMPREF0421_21146 or gva:HMPREF0424_0577 or gva:HMPREF0424_1044 or bbv:HMPREF9228_1466

16. Hypoxanthine Phosphoribosyltransferase (rxn32969_c), EC 2.4.2.8
   PRPP + HYXN => PPi + H+ + IMP  (cytosol)
   Genes: gvg:HMPREF0421_20441

17. IMP dehydrogenase (rxn27944_c), EC 1.1.1.205
   H2O + NAD + IMP <=> NADH + H+ + XMP  (cytosol)
   Genes: gvg:HMPREF0421_20943 or gvh:HMPREF9231_0768

18. Gmp Synthetase (rxn27919_c), EC 6.3.4.1, 6.3.5.2
   ATP + NH3 + XMP => PPi + AMP + 3 H+ + GMP  (cytosol)
   Genes: gvh:HMPREF9231_0973

19. 5'-AMP nucleotidase (rxn30908_c), EC 3.1.3.5
   H2O + GMP <=> Phosphate + Guanosine  (cytosol)
   Genes: bih:BIP78_1623

20. Guanosine ribohydrolase (rxn15229_c), EC 3.2.2.1
   Guanosine + H2O <=> Guanine + beta-D-Ribofuranose  (cytosol)
   Genes: gvh:HMPREF9231_1032 or gvg:HMPREF0421_21146 or gva:HMPREF0424_0577 or gva:HMPREF0424_1044 or bbv:HMPREF9228_1466

21. Diphosphate 5-Phospho-Alpha-D-Ribosyltransferase (rxn32386_c), EC 2.4.2.22, 2.4.2.7, 2.4.2.8
   PRPP + Guanine => PPi + H+ + GMP  (cytosol)
   Genes: gvg:HMPREF0421_20854 or psl:Psta_3613 or gvh:HMPREF9231_0433 or syf:Synpcc7942_2454 or gvg:HMPREF0421_20441

22. Guanylate Kinase (rxn32176_c), EC 2.7.4.8
   ATP + H+ + GMP <=> ADP + GDP  (cytosol)
   Genes: gvg:HMPREF0421_20760

23. N-Ribosyladenine Ribohydrolase (rxn37586_c), EC 3.2.2.1, 3.2.2.7
   H2O + Adenosine <=> Adenine + beta-D-Ribofuranose  (cytosol)
   Genes: gvh:HMPREF9231_1032 or gvg:HMPREF0421_21146 or gva:HMPREF0424_0577 or gva:HMPREF0424_1044 or bbv:HMPREF9228_1466

24. ADENPRIBOSYLTRAN-RXN (rxn38024_c), EC 2.4.2.7, 2.4.2.8
   PRPP + Adenine => PPi + AMP + H+  (cytosol)
   Genes: gvg:HMPREF0421_20854 or psl:Psta_3613 or syf:Synpcc7942_2454 or gvg:HMPREF0421_20441

25. Amp Phosphoribohydrolase (rxn15018_c), EC 3.2.2.4
   H2O + AMP <=> alpha-D-Ribose 5-phosphate + Adenine  (cytosol)
   Genes: prag:EKN56_03970

26. GMP synthase (rxn38134_c), EC 6.3.5.2
   H2O + ATP + L-Glutamine + XMP => PPi + AMP + L-Glutamate + 3 H+ + GMP  (cytosol)
   Genes: gvh:HMPREF9231_0973

27. Xanthosine 5'-Phosphate Phosphohydrolase (rxn33762_c), EC 3.1.3.5
   H2O + XMP => Phosphate + Xanthosine  (cytosol)
   Genes: bih:BIP78_1623

28. RXN0-363 (rxn32246_c), EC 3.2.2.1, 3.2.2.8
   Xanthosine + H2O <=> D-Ribose + XAN  (cytosol)
   Genes: gvh:HMPREF9231_1032 or gvg:HMPREF0421_21146 or gva:HMPREF0424_0577 or gva:HMPREF0424_1044 or bbv:HMPREF9228_1466

29. Xmp:Pyrophosphate Phosphoribosyltransferase (rxn33365_c), EC 2.4.2.22, 2.4.2.8
   PRPP + XAN => PPi + H+ + XMP  (cytosol)
   Genes: gvh:HMPREF9231_0433 or gvg:HMPREF0421_20441

30. ADENYLOSUCCINATE-SYNTHASE-RXN (rxn27686_c), EC 6.3.4.4
   GTP + L-Aspartate + IMP => Phosphate + GDP + 2 H+ + Adenylosuccinate  (cytosol)
   Genes: gvh:HMPREF9231_1337

31. 6-N-(1,2-dicarboxyethyl)AMP AMP-lyase (rxn27708_c), EC 4.3.2.2
   Adenylosuccinate <=> AMP + Fumarate  (cytosol)
   Genes: gvg:HMPREF0421_20644

32. 6-N-(1,2-Dicarboxyethyl)Amp Amp-Lyase (rxn35698_c), EC 4.3.2.2
   SAICAR <=> Fumarate + AICAR  (cytosol)
   Genes: gvg:HMPREF0421_20644

33. 10-Formyltetrahydrofolate:5'-phosphoribosyl-5-amino-4- (rxn27692_c), EC 2.1.2.3
   AICAR + 10-Formyltetrahydrofolate <=> FAICAR + Tetrahydrofolate  (cytosol)
   Genes: gvh:HMPREF9231_0718

34. Phosphoribosylglycinamide Formyltransferase (rxn32750_c), EC 2.1.2.2
   10-Formyltetrahydrofolate + GAR <=> H+ + Tetrahydrofolate + N-Formyl-GAR  (cytosol)
   Genes: gvg:HMPREF0421_20872

35. Phosphoribosylformylglycinamidine Synthase (rxn32174_c), EC 6.3.5.3
   H2O + ATP + L-Glutamine + N-Formyl-GAR => ADP + Phosphate + L-Glutamate + H+ + 5'-Phosphoribosylformylglycinamidine  (cytosol)
   Genes: gvh:HMPREF9231_0694

36. Phosphoribosylformylglycinamidine Cyclo-Ligase (rxn32851_c), EC 6.3.3.1
   5'-Phosphoribosylformylglycinamidine + ATP <=> AIR + ADP + Phosphate + H+  (cytosol)
   Genes: clt:CM240_2724 or gva:HMPREF0424_1033 or erm:EYR00_11420 or ruk:A4V00_16220

37. 5-Amino-1-(5-Phospho-D-Ribosyl)Imidazole:Carbon-Dioxide Ligase (Adp-Forming) (rxn05114_c), EC 6.3.4.18
   ATP + H2CO3 + AIR => 5-phosphoribosyl-5-carboxyaminoimidazole + ADP + Phosphate + 2 H+  (cytosol)
   Genes: gvg:HMPREF0421_20882

38. IMP 1,2-hydrolase (decyclizing) (rxn30710_c), EC 2.1.2.3, 3.5.4.10
   FAICAR => IMP + H2O  (cytosol)
   Genes: gvh:HMPREF9231_0718

39. 5'-AMP nucleotidase (rxn30907_c), EC 3.1.3.5, 3.1.3.99
   H2O + IMP <=> Phosphate + Inosine  (cytosol)
   Genes: bih:BIP78_1623

40. P1,P4-Bis(5'-nucleosyl)-tetraphosphate nucleotidohydrolase (rxn02020_c), EC 3.6.1.17
   XppppX + H2O => XMP + XTP + H+  (cytosol)
   Genes: pas:Pars_2202

41. XTP pyrophosphohydrolase (rxn01962_c), EC 3.6.1.-, 3.6.1.19, 3.6.1.66
   XTP + H2O => PPi + 2 H+ + XMP  (cytosol)
   Genes: gvh:HMPREF9231_1158 or cst:CLOST_0588

42. Bis(5'-Nucleosyl)-Tetraphosphatase (Asymmetrical) (rxn32324_c), EC 3.6.1.17
   GppppG + H2O => GMP + GTP + H+  (cytosol)
   Genes: pas:Pars_2202

43. Phosphoribosylaminoimidazole-Succinocarboxamide Synthetase (rxn37546_c), EC 6.3.2.6
   L-Aspartate + 5'-Phosphoribosyl-4-carboxy-5-aminoimidazole + ATP => SAICAR + ADP + Phosphate + 2 H+  (cytosol)
   Genes: gvh:HMPREF9231_0695

44. Sulfate Adenylyltransferase (rxn33490_c), EC 2.7.7.4
   APS + PPi => Sulfate + ATP  (cytosol)
   Genes: gak:X907_0578 or rpe:RPE_1761 or azt:TSH58p_03810 or abq:ABAZ39_06030

45. Adenylylsulfate Kinase (rxn27688_c), EC 2.7.1.25
   ATP + APS <=> 3-phosphoadenylylsulfate + ADP + H+  (cytosol)
   Genes: gak:X907_0578 or rpe:RPE_1761 or azt:TSH58p_03810 or abq:ABAZ39_06030

46. AMP polynucleotidylexotransferase (rxn38266_c), EC 2.7.7.19, 2.7.7.48, 2.7.7.6
   PPi => ATP  (cytosol)
   Genes: gvg:HMPREF0421_21258 or gvg:HMPREF0421_21208 or gvg:HMPREF0421_21209 or gvh:HMPREF9231_0803

47. Gtp:Rna Guanylyltransferase (Dna-Directed) (rxn05846_c), EC 2.7.7.48, 2.7.7.6
   PPi => GTP  (cytosol)
   Genes: gvg:HMPREF0421_21258 or gvg:HMPREF0421_21208 or gvg:HMPREF0421_21209 or gvh:HMPREF9231_0803

48. Glutamine Ribosylpyrophosphate 5-Phosphate Amidotransferase (rxn28100_c), EC 2.4.2.14
   H2O + L-Glutamine + PRPP => 5-Phosphoribosylamine + PPi + L-Glutamate + H+  (cytosol)
   Genes: gvg:HMPREF0421_20875

49. Phosphoribosylglycinamide Synthetase (rxn27916_c), EC 6.3.4.13
   ATP + Glycine + 5-Phosphoribosylamine => ADP + Phosphate + H+ + GAR  (cytosol)
   Genes: gvg:HMPREF0421_20877

50. 1-(5'-Phosphoribosyl)-5-Amino-4-Imidazolecarboxamide:Pyrophosphate Phosphoribosyltransferase (rxn03039_c), EC 2.4.2.7
   5-Amino-4-imidazolecarboxyamide + PRPP => AICAR + PPi + H+  (cytosol)
   Genes: gvg:HMPREF0421_20854 or psl:Psta_3613 or syf:Synpcc7942_2454

51. 3.6.4.9-RXN (rxn38233_c), EC 3.6.1.15, 3.6.1.3, 3.6.1.5
   H2O + ATP => ADP + Phosphate + H+  (cytosol)
   Genes: cmq:B840_02390 or cki:Calkr_2296 or sta:STHERM_c14920

52. APS:ATP adenylyltransferase (rxn35431_c), EC 2.7.7.53
   ATP + APS => Sulfate + H+ + AppppA  (cytosol)
   Genes: sta:STHERM_c10710

53. P1,P4-Bis(5'-Adenosyl)-Tetraphosphate Adenylohydrolase (rxn00133_c), EC 3.6.1.17, 3.6.1.61
   AppppA + H2O <=> ATP + AMP + H+  (cytosol)
   Genes: pas:Pars_2202

54. ADP:ATP adenylyltransferase (rxn35428_c), EC 2.7.7.53
   ATP + ADP => Phosphate + H+ + AppppA  (cytosol)
   Genes: sta:STHERM_c10710

55. Adenylate Cyclase, Nucleus (rxn35429_c), EC 4.6.1.1
   ATP => cAMP + PPi + H+  (cytosol)
   Genes: lfs:HFV01_24045 or aba:Acid345_2395 or arp:NIES39_A07050 or ter:Tery_3412

56. Guanylate Cyclase, Nucleus (rxn35443_c), EC 4.6.1.1, 4.6.1.2
   GTP => cGMP + PPi + H+  (cytosol)
   Genes: lfs:HFV01_24045 or aba:Acid345_2395 or arp:NIES39_A07050 or ter:Tery_3412

57. Polyribonucleotide:Phosphate Guanylyltransferase (rxn05844_c), EC 2.7.7.8
   Phosphate => GDP  (cytosol)
   Genes: gvg:HMPREF0421_20335

58. Polyribonucleotide:Phosphate Adenylyltransferase (rxn05842_c), EC 2.7.7.8
   Phosphate => ADP  (cytosol)
   Genes: gvg:HMPREF0421_20335

59. Gtp Diphosphokinase (rxn33193_c), EC 2.7.6.5
   ATP + GTP <=> AMP + 2 H+ + Guanosine 5'-triphosphate,3'-diphosphate  (cytosol)
   Genes: gvh:HMPREF9231_0928 or gvg:HMPREF0421_21112

60. Guanosine-5'-Triphosphate,3'-Diphosphate Pyrophosphatase (rxn33412_c), EC 3.6.1.11, 3.6.1.40
   Guanosine 5'-triphosphate,3'-diphosphate + H2O => Guanosine 3',5'-bis(diphosphate) + Phosphate + H+  (cytosol)
   Genes: gvg:HMPREF0421_20721

61. Guanosine-3',5'-bis(diphosphate) 3'-pyrophosphohydrolase (rxn33062_c), EC 3.1.7.2
   H2O + Guanosine 3',5'-bis(diphosphate) => PPi + GDP  (cytosol)
   Genes: gvh:HMPREF9231_0928

62. 5'-Nucleotidase (rxn31973_c), EC 3.1.3.5
   H2O + AMP => Phosphate + Adenosine  (cytosol)
   Genes: bih:BIP78_1623

63. 2'-Deoxyadenosine 5'-monophosphate phosphohydrolase (rxn33474_c), EC 3.1.3.5
   dAMP + H2O => Deoxyadenosine + Phosphate  (cytosol)
   Genes: bih:BIP78_1623

64. 2'-Deoxyinosine-5'-triphosphate pyrophosphohydrolase (rxn02518_c), EC 3.6.1.-, 3.6.1.19
   dITP + H2O => dIMP + PPi + 2 H+  (cytosol)
   Genes: gvh:HMPREF9231_1158 or cst:CLOST_0588

65. GTP diphosphohydrolase (diphosphate-forming) (rxn33568_c), EC 3.6.1.19, 3.6.1.8
   H2O + GTP => PPi + 2 H+ + GMP  (cytosol)
   Genes: gvh:HMPREF9231_1158 or cst:CLOST_0588

66. Inosine 5'-triphosphate pyrophosphohydrolase (rxn32148_c), EC 3.6.1.-, 3.6.1.19, 3.6.1.8
   ITP + H2O => PPi + 2 H+ + IMP  (cytosol)
   Genes: gvh:HMPREF9231_1158 or cst:CLOST_0588

67. Adenylokinase (rxn27685_c), EC 2.7.4.3
   ATP + AMP + H+ <=> 2 ADP  (cytosol)
   Genes: gvg:HMPREF0421_21262

68. 5-carboxyamino-1-(5-phospho-D-ribosyl)imidazole carboxymutase (rxn05115_c), EC 5.4.99.18
   5'-Phosphoribosyl-4-carboxy-5-aminoimidazole => H+ + 5-phosphoribosyl-5-carboxyaminoimidazole  (cytosol)
   Genes: gvg:HMPREF0421_20883